Shewanella_sp__NWS_MAG_00001__testmultiplegenomes_RAST_fbamodel_SEED_model (TheMEMOLab/SalmonMicrobialGenomeAtlas_SMGA): Glycolysis / Gluconeogenesis
Organism: Shewanella sp.
15 reactions and 25 genes.
The model file names no subsystems; reactions are grouped by the subsystem or pathway that their identifiers have in BiGG, VMH, KEGG or MetaCyc, so a group may be only a fragment of its pathway.

- beta-D-Glucose 6-phosphate <-> D-fructose-6-phosphate in the cytosol_0. beta-D-Glucose 6-phosphate ketol-isomerase (EC 5.3.1.9), encoded by Shewanella_sp._NWS_MAG_00001__testmultiplegenomes.RAST.CDS.1066.
- 2-Phospho-D-glycerate <-> 3-Phosphoglycerate in the cytosol_0. 2-Phospho-D-glycerate 2,3-phosphomutase (EC 5.4.2.1, 5.4.2.11, 5.4.2.12), encoded by Shewanella_sp._NWS_MAG_00001__testmultiplegenomes.RAST.CDS.2999.
- ATP + 3-Phosphoglycerate <-> ADP + 1,3-Bisphospho-D-glycerate in the cytosol_0. ATP:3-phospho-D-glycerate 1-phosphotransferase (EC 2.7.2.3), encoded by Shewanella_sp._NWS_MAG_00001__testmultiplegenomes.RAST.CDS.2291.
- NAD + Phosphate + Glyceraldehyde3-phosphate <-> NADH + H+ + 1,3-Bisphospho-D-glycerate in the cytosol_0. D-Glyceraldehyde-3-phosphate:NAD+ oxidoreductase(phosphorylating) (EC 1.2.1.12, 1.2.1.59), encoded by Shewanella_sp._NWS_MAG_00001__testmultiplegenomes.RAST.CDS.3172.
- NADPH + H+ + 1,3-Bisphospho-D-glycerate -> NADP + Phosphate + Glyceraldehyde3-phosphate in the cytosol_0. D-Glyceraldehyde-3-phosphate:NADP+ oxidoreductase(phosphorylating) (EC 1.2.1.13, 1.2.1.59), encoded by Shewanella_sp._NWS_MAG_00001__testmultiplegenomes.RAST.CDS.3173.
- Glyceraldehyde3-phosphate <-> Glycerone-phosphate in the cytosol_0. D glyceraldehyde 3 phosphate aldose ketose isomerase (EC 5.3.1.1), encoded by Shewanella_sp._NWS_MAG_00001__testmultiplegenomes.RAST.CDS.1012.
- NAD + Ethanol <-> NADH + H+ + Acetaldehyde in the cytosol_0. Ethanol:NAD+ oxidoreductase (EC 1.1.1.1, 1.1.1.71), encoded by (Shewanella_sp._NWS_MAG_00001__testmultiplegenomes.RAST.CDS.2897 or Shewanella_sp._NWS_MAG_00001__testmultiplegenomes.RAST.CDS.2827 or Shewanella_sp._NWS_MAG_00001__testmultiplegenomes.RAST.CDS.1036 or Shewanella_sp._NWS_MAG_00001__testmultiplegenomes.RAST.CDS.3352) or Shewanella_sp._NWS_MAG_00001__testmultiplegenomes.RAST.CDS.1337.
- H2O + NAD + Acetaldehyde -> NADH + Acetate + 2 H+ in the cytosol_0. Acetaldehyde:NAD+ oxidoreductase (EC 1.2.1.3, 1.2.1.5), encoded by Shewanella_sp._NWS_MAG_00001__testmultiplegenomes.RAST.CDS.3109 or Shewanella_sp._NWS_MAG_00001__testmultiplegenomes.RAST.CDS.1982.
- ATP + CoA + Acetate -> PPi + AMP + Acetyl-CoA + H+ in the cytosol_0. Acetate:CoA ligase (AMP-forming) (EC 6.2.1.1), encoded by Shewanella_sp._NWS_MAG_00001__testmultiplegenomes.RAST.CDS.1762.
- 2-Phospho-D-glycerate <-> H2O + Phosphoenolpyruvate in the cytosol_0. 2 phospho D glycerate hydro lyase phosphoenolpyruvate forming (EC 4.2.1.11), encoded by Shewanella_sp._NWS_MAG_00001__testmultiplegenomes.RAST.CDS.946.
- ADP + Phosphoenolpyruvate + H+ -> ATP + Pyruvate in the cytosol_0. ATP pyruvate 2 O phosphotransferase (EC 2.7.1.40), encoded by Shewanella_sp._NWS_MAG_00001__testmultiplegenomes.RAST.CDS.2700.
- Pyruvate + TPP + H+ -> CO2 + 2-Hydroxyethyl-ThPP in the cytosol_0. pyruvate thiamin diphosphate acetaldehydetransferase decarboxylating (EC 1.2.4.1, 2.2.1.6, 4.1.1.1), encoded by Shewanella_sp._NWS_MAG_00001__testmultiplegenomes.RAST.CDS.1193 or ((Shewanella_sp._NWS_MAG_00001__testmultiplegenomes.RAST.CDS.1038 or Shewanella_sp._NWS_MAG_00001__testmultiplegenomes.RAST.CDS.2013) and (Shewanella_sp._NWS_MAG_00001__testmultiplegenomes.RAST.CDS.2014 or Shewanella_sp._NWS_MAG_00001__testmultiplegenomes.RAST.CDS.1037)) or Shewanella_sp._NWS_MAG_00001__testmultiplegenomes.RAST.CDS.2550.
- Lipoamide + 2-Hydroxyethyl-ThPP -> TPP + S-Acetyldihydrolipoamide in the cytosol_0. 2-(alpha-Hydroxyethyl)thiamine diphosphate:lipoamide (EC 1.2.4.1), encoded by Shewanella_sp._NWS_MAG_00001__testmultiplegenomes.RAST.CDS.2550.
- CoA + S-Acetyldihydrolipoamide -> Acetyl-CoA + Dihydrolipoamide in the cytosol_0. acetyl-CoA:enzyme N6-(dihydrolipoyl)lysine S-acetyltransferase (EC 2.3.1.12), encoded by Shewanella_sp._NWS_MAG_00001__testmultiplegenomes.RAST.CDS.2885 or Shewanella_sp._NWS_MAG_00001__testmultiplegenomes.RAST.CDS.2551.
- Glucose-1-phosphate <-> D-glucose-6-phosphate in the cytosol_0. alpha-D-Glucose 1-phosphate 1,6-phosphomutase (EC 5.4.2.2, 5.4.2.5), encoded by Shewanella_sp._NWS_MAG_00001__testmultiplegenomes.RAST.CDS.2544.

Genes: Shewanella_sp._NWS_MAG_00001__testmultiplegenomes.RAST.CDS.2550, Shewanella_sp._NWS_MAG_00001__testmultiplegenomes.RAST.CDS.2700, Shewanella_sp._NWS_MAG_00001__testmultiplegenomes.RAST.CDS.3172, Shewanella_sp._NWS_MAG_00001__testmultiplegenomes.RAST.CDS.3109, Shewanella_sp._NWS_MAG_00001__testmultiplegenomes.RAST.CDS.1982, Shewanella_sp._NWS_MAG_00001__testmultiplegenomes.RAST.CDS.1066, Shewanella_sp._NWS_MAG_00001__testmultiplegenomes.RAST.CDS.1012, Shewanella_sp._NWS_MAG_00001__testmultiplegenomes.RAST.CDS.2885, Shewanella_sp._NWS_MAG_00001__testmultiplegenomes.RAST.CDS.2551, Shewanella_sp._NWS_MAG_00001__testmultiplegenomes.RAST.CDS.2291, Shewanella_sp._NWS_MAG_00001__testmultiplegenomes.RAST.CDS.2999, Shewanella_sp._NWS_MAG_00001__testmultiplegenomes.RAST.CDS.2897, Shewanella_sp._NWS_MAG_00001__testmultiplegenomes.RAST.CDS.2827, Shewanella_sp._NWS_MAG_00001__testmultiplegenomes.RAST.CDS.1036, Shewanella_sp._NWS_MAG_00001__testmultiplegenomes.RAST.CDS.3352, Shewanella_sp._NWS_MAG_00001__testmultiplegenomes.RAST.CDS.1337, Shewanella_sp._NWS_MAG_00001__testmultiplegenomes.RAST.CDS.1193, Shewanella_sp._NWS_MAG_00001__testmultiplegenomes.RAST.CDS.1038, Shewanella_sp._NWS_MAG_00001__testmultiplegenomes.RAST.CDS.2013, Shewanella_sp._NWS_MAG_00001__testmultiplegenomes.RAST.CDS.2014, Shewanella_sp._NWS_MAG_00001__testmultiplegenomes.RAST.CDS.1037, Shewanella_sp._NWS_MAG_00001__testmultiplegenomes.RAST.CDS.946, Shewanella_sp._NWS_MAG_00001__testmultiplegenomes.RAST.CDS.1762, Shewanella_sp._NWS_MAG_00001__testmultiplegenomes.RAST.CDS.3173, Shewanella_sp._NWS_MAG_00001__testmultiplegenomes.RAST.CDS.2544